One subsystem of ASYN (opencobra/COBRA.papers), a genome-scale metabolic model of Homo sapiens: 7 reactions and 22 genes.

1. Glycolate Dehydrogenase (NADP), EC 1.1.1.79
   H+ + NADPH + Glyoxylate -> NADP+ + Glycolate  (cytosol)
   Genes: GRHPR
   Evidence: PMID 1252411, 15240345, 2689175

2. Hydroxypyruvate Decarboxylase, EC 4.1.1.40
   H+ + 3-Hydroxypyruvate -> CO2 + Glycolaldehyde  (cytosol)
   Evidence: PMID 3778681

3. Glycolaldehyde Dehydrogenase, EC 1.2.1.21
   H2O + NAD+ + Glycolaldehyde -> 2 H+ + NADH + Glycolate  (cytosol)
   Genes: ALDH3A1 or ALDH9A1 or ALDH1A2 or ALDH3A2 or ALDH3B2 or ALDH1A2 or ALDH3B1 or ALDH1A1 or ALDH1A2 or ALDH7A1 or ALDH1A3
   Evidence: PMID 11434452

4. Hydroxypyruvate Decarboxylase, Mitochondria, EC 4.1.1.40
   H+ + 3-Hydroxypyruvate -> CO2 + Glycolaldehyde  (mitochondrion)
   Evidence: PMID 3778681

5. Glycolaldehyde Dehydrogenase, Mitochondrial, EC 1.2.1.3
   H2O + NAD+ + Glycolaldehyde -> 2 H+ + NADH + Glycolate  (mitochondrion)
   Genes: ALDH6A1 or ALDH5A1 or ALDH4A1 or ALDH18A1 or ALDH2 or ALDH5A1 or ALDH1B1 or ALDH4A1
   Evidence: PMID 11434452, 9038835

6. Hydroxypyruvate Reductase (NADH), EC 1.1.1.27
   3 H+ + NADH + 2 3-Hydroxypyruvate -> NAD+ + 2 (S)-Glycerate  (cytosol)
   Genes: LDHC or LDHD or LDHB or LDHAL6A or (LDHB and LDHA) or LDHAL6B or LDHA or LDHD or LDHC
   Evidence: PMID 14635115, 5635456

7. Hydroxypyruvate Reductase (NADPH), EC 1.1.1.79
   H+ + NADPH + 3-Hydroxypyruvate -> NADP+ + D-Glycerate  (cytosol)
   Genes: GRHPR
   Evidence: PMID 2689175, 9038835

Genes: ALDH6A1, ALDH5A1, ALDH4A1, ALDH18A1, ALDH2, ALDH1B1, GRHPR, LDHC, LDHD, LDHB, LDHAL6A, LDHA, LDHAL6B, ALDH3A1, ALDH9A1, ALDH1A2, ALDH3A2, ALDH3B2, ALDH3B1, ALDH1A1, ALDH7A1, ALDH1A3

Subsystem: Glyoxylate and dicarboxylate metabolism